Peptide metabolism in Enterococcus faecalis TX0109
Subsystem of AGORA2 Enterococcus faecalis TX0109, a genome-scale metabolic model of Enterococcus faecalis TX0109, version 2.01. It holds 19 reactions and 3 genes.

- L-alanyl-L-aspartate + H2O <=> L-alanine + L-aspartate in the cytosol. Hydrolysis of L-alanyl-L-aspartate (EC 3.4.11.23), encoded by HMPREF9505_RS04230 or HMPREF9505_RS16950.
- L-alanyl-L-glutamine + H2O <=> L-alanine + L-glutamine in the cytosol. Hydrolysis of L-alanyl-L-glutamine (EC 3.4.11.23), encoded by HMPREF9505_RS04230 or HMPREF9505_RS16950.
- L-alanyl-L-glutamate + H2O <=> L-alanine + L-glutamate in the cytosol. Hydrolysis of L-alanyl-L-glutamate (EC 3.4.11.23), encoded by HMPREF9505_RS04230 or HMPREF9505_RS16950.
- L-alanylglycine + H2O <=> L-alanine + Glycine in the cytosol. Hydrolysis of L-alanylglycine (EC 3.4.11.23), encoded by HMPREF9505_RS04230 or HMPREF9505_RS16950.
- L-alanyl-L-histidine + H2O <=> L-alanine + L-histidine in the cytosol. Hydrolysis of L-alanyl-L-histidine (EC 3.4.11.23), encoded by HMPREF9505_RS04230 or HMPREF9505_RS16950.
- L-alanyl-L-leucine + H2O <=> L-alanine + L-leucine in the cytosol. Hydrolysis of L-alanyl-L-leucine (EC 3.4.11.23), encoded by HMPREF9505_RS04230 or HMPREF9505_RS16950.
- L-alanyl-L-threonine + H2O <=> L-alanine + L-threonine in the cytosol. Hydrolysis of L-alanyl-L-threonine (EC 3.4.11.23), encoded by HMPREF9505_RS04230 or HMPREF9505_RS16950.
- H2O + L-methionyl-L-alanine <=> L-alanine + L-methionine in the cytosol. Hydrolysis of L-methionyl-L-alanine (EC 3.4.11.23), encoded by HMPREF9505_RS04230 or HMPREF9505_RS16950.
- Glycyl-L-methionine + H2O <=> Glycine + L-methionine in the cytosol. Hydrolysis of Glycyl-L-methionine (EC 3.4.11.23), encoded by HMPREF9505_RS04230 or HMPREF9505_RS16950.
- Glycyl-L-asparagine + H2O <=> L-asparagine + Glycine in the cytosol. Hydrolysis of Glycyl-L-asparagine (EC 3.4.11.23), encoded by HMPREF9505_RS04230 or HMPREF9505_RS16950.
- Glycyl-L-aspartate + H2O <=> L-aspartate + Glycine in the cytosol. Hydrolysis of Glycyl-L-aspartate (EC 3.4.11.23), encoded by HMPREF9505_RS04230 or HMPREF9505_RS16950.
- Glycyl-L-glutamine + H2O <=> L-glutamine + Glycine in the cytosol. Hydrolysis of Glycyl-L-glutamine (EC 3.4.11.23), encoded by HMPREF9505_RS04230 or HMPREF9505_RS16950.
- Glycyl-L-glutamate + H2O <=> L-glutamate + Glycine in the cytosol. Hydrolysis of Glycyl-L-glutamate (EC 3.4.11.23), encoded by HMPREF9505_RS04230 or HMPREF9505_RS16950.
- Glycylleucine + H2O <=> Glycine + L-leucine in the cytosol. Hydrolysis of Glycylleucine (EC 3.4.11.2), encoded by HMPREF9505_RS04230 or HMPREF9505_RS16950.
- Glycylphenylalanine + H2O <=> Glycine + L-phenylalanine in the cytosol. Hydrolysis of Glycylphenylalanine (EC 3.4.11.2), encoded by HMPREF9505_RS04230 or HMPREF9505_RS16950.
- Glycylproline + H2O <=> Glycine + L-proline in the cytosol. Hydrolysis of Prolylglycine (EC 3.4.13.18), encoded by HMPREF9505_RS04230 or HMPREF9505_RS16950.
- Glycyl-L-tyrosine + H2O <=> Glycine + L-tyrosine in the cytosol. Hydrolysis of Glycyl-L-tyrosine (EC 3.4.11.23), encoded by HMPREF9505_RS04230 or HMPREF9505_RS16950.
- Gly-Cys + H2O => L-cysteine + Glycine in the cytosol. Gly-Cys aminopeptidase, encoded by HMPREF9505_RS04230 or HMPREF9505_RS16950.
- alpha-N-Peptidyl-L-glutamine + H2O <=> alpha-N-Peptidyl-L-glutamate + Ammonium in the cytosol. alpha-N-Peptidyl-L-glutamine amidohydrolase, encoded by WP_002397792.1.

Genes: HMPREF9505_RS04230, HMPREF9505_RS16950, WP_002397792.1